A KEGG organism pathway
Organism: Magallana gigas (Pacific oyster) (Eukaryotes > Animals > other Protostomes > Mollusks) (part 4 of 11)
The steps and any description are KEGG's general ones. This genome's genes are matched to them by orthology.

Reaction sequence 46
1) sn-Glycerol 3-phosphate <=> 1-Acyl-sn-glycerol 3-phosphate. sn-Glycerol 3-phosphate + Acyl-CoA <=> 1-Acyl-sn-glycerol 3-phosphate + CoA (R00851, EC 2.3.1.15). Catalysed by glycerol-3-phosphate O-acyltransferase 1/2: 105327308; glycerol-3-phosphate O-acyltransferase 3/4: 105325169.
2) 1-Acyl-sn-glycerol 3-phosphate <=> Phosphatidate. Phosphatidate + CoA <=> 1-Acyl-sn-glycerol 3-phosphate + Acyl-CoA (R02241, EC 2.3.1.51). Catalysed by lysophosphatidate acyltransferase: 105320437, 105343425, 105344239, 117686220; lysocardiolipin and lysophospholipid acyltransferase: 105343019; lysophospholipid acyltransferase 1/2: 105320528; lysophosphatidic acid acyltransferase / lysophosphatidylinositol acyltransferase: 105336603; lysophosphatidiate acyltransferase: 105347482.
3) Phosphatidate <=> 1,2-Diacyl-sn-glycerol. Phosphatidate + H2O <=> 1,2-Diacyl-sn-glycerol + Orthophosphate (R02239, EC 3.1.3.4). Catalysed by phospholipid phosphatase: 105320597, 105327580, 105339798, 105342753, 105345617, 105345621; phosphatidate phosphatase LPIN: 105320589.
4) 1,2-Diacyl-sn-glycerol <=> Triacylglycerol. Triacylglycerol + CoA <=> 1,2-Diacyl-sn-glycerol + Acyl-CoA (R02251, EC 2.3.1.20). Catalysed by diacylglycerol O-acyltransferase 1: 105331361.

Reaction sequence 47
1) D-Fructose 6-phosphate <=> D-Glucosamine 6-phosphate. L-Glutamine + D-Fructose 6-phosphate <=> L-Glutamate + D-Glucosamine 6-phosphate (R00768, EC 2.6.1.16). Catalysed by glutamine---fructose-6-phosphate transaminase (isomerizing): 105341700.
2) D-Glucosamine 6-phosphate <=> N-Acetyl-D-glucosamine 6-phosphate. Acetyl-CoA + D-Glucosamine 6-phosphate <=> CoA + N-Acetyl-D-glucosamine 6-phosphate (R02058, EC 2.3.1.4). Catalysed by glucosamine-phosphate N-acetyltransferase: 105320207, 105323880.
3) N-Acetyl-D-glucosamine 6-phosphate <=> N-Acetyl-alpha-D-glucosamine 1-phosphate (R08193, EC 5.4.2.3). Catalysed by phosphoacetylglucosamine mutase: 105345333.
4) N-Acetyl-alpha-D-glucosamine 1-phosphate <=> UDP-N-acetyl-alpha-D-glucosamine. UTP + N-Acetyl-alpha-D-glucosamine 1-phosphate <=> Diphosphate + UDP-N-acetyl-alpha-D-glucosamine (R00416, EC 2.7.7.23). Catalysed by UDP-N-acetylglucosamine/UDP-N-acetylgalactosamine diphosphorylase: 105331206.

Reaction sequence 48
1) L-Ornithine <=> L-Glutamate 5-semialdehyde. L-Ornithine + 2-Oxoglutarate <=> L-Glutamate 5-semialdehyde + L-Glutamate (R00667, EC 2.6.1.13). Catalysed by ornithine--oxo-acid transaminase: 105328238.
2) L-Glutamate 5-semialdehyde <=> (S)-1-Pyrroline-5-carboxylate. L-Glutamate 5-semialdehyde <=> (S)-1-Pyrroline-5-carboxylate + H2O (R03314). Non-enzymatic.
3) (S)-1-Pyrroline-5-carboxylate <=> L-Proline. L-Proline + NAD+ <=> (S)-1-Pyrroline-5-carboxylate + NADH + H+ (R01248, EC 1.5.1.2). Catalysed by pyrroline-5-carboxylate reductase: 105331115, 105345505. Alternatively: L-Proline + NADP+ <=> (S)-1-Pyrroline-5-carboxylate + NADPH + H+ (R01251, EC 1.5.1.2). Catalysed by pyrroline-5-carboxylate reductase: 105331115, 105345505.
4) L-Proline <=> (S)-1-Pyrroline-5-carboxylate. L-Proline + Quinone <=> (S)-1-Pyrroline-5-carboxylate + Hydroquinone (R01253, EC 1.5.5.2). Catalysed by proline dehydrogenase: 117692574, 117692575.

Reaction sequence 49
1) C22970 <=> C22971. C22970 + H2O <=> C22971 + Hexadecanoic acid (R13398, EC 3.-.-.-). Catalysed by GPI inositol-deacylase: 105322412.
2) C22971 <=> C22963. C22971 + H2O <=> C22963 + Ethanolamine phosphate (R13399, EC 3.1.-.-). Catalysed by ethanolamine phosphate phosphodiesterase: 105325357.
3) C22963 <=> C22964. C22963 + H2O <=> C22964 + Unsaturated fatty acid (R13394, EC 3.1.1.-). Catalysed by post-GPI attachment to proteins factor 3: 105343540.
4) C22964 <=> C22965. C22964 + Stearoyl-CoA <=> C22965 + CoA (R13396, EC 2.3.1.-). Catalysed by post-GPI attachment to proteins factor 2: 105322930, 105324196, 105330368.

Reaction sequence 50
1) 3-Phospho-D-glycerate <=> 3-Phosphonooxypyruvate. 3-Phospho-D-glycerate + NAD+ <=> 3-Phosphonooxypyruvate + NADH + H+ (R01513, EC 1.1.1.95). Catalysed by D-3-phosphoglycerate dehydrogenase / 2-oxoglutarate reductase: 105337408.
2) 3-Phosphonooxypyruvate <=> O-Phospho-L-serine. O-Phospho-L-serine + 2-Oxoglutarate <=> 3-Phosphonooxypyruvate + L-Glutamate (R04173, EC 2.6.1.52). Catalysed by phosphoserine aminotransferase: 105325247.
3) O-Phospho-L-serine <=> L-Serine. O-Phospho-L-serine + H2O <=> L-Serine + Orthophosphate (R00582, EC 3.1.3.3). Catalysed by phosphoserine phosphatase: 105329938.

Reaction sequence 51
1) L-Glutamate <=> 4-Aminobutanoate. L-Glutamate <=> 4-Aminobutanoate + CO2 (R00261, EC 4.1.1.15). Catalysed by glutamate decarboxylase: 105321902.
2) 4-Aminobutanoate <=> Succinate semialdehyde. 4-Aminobutanoate + 2-Oxoglutarate <=> Succinate semialdehyde + L-Glutamate (R01648, EC 2.6.1.19). Catalysed by 4-aminobutyrate aminotransferase / (S)-3-amino-2-methylpropionate transaminase: 105331957, 105335508.
3) Succinate semialdehyde <=> Succinate. Succinate semialdehyde + NAD+ + H2O <=> Succinate + NADH + H+ (R00713, EC 1.2.1.24). Catalysed by succinate-semialdehyde dehydrogenase: 105317861, 105346453, 117682858.

Reaction sequence 52
1) Dimethylallyl diphosphate + Isopentenyl diphosphate <=> Geranyl diphosphate. Dimethylallyl diphosphate + Isopentenyl diphosphate <=> Diphosphate + Geranyl diphosphate (R01658, EC 2.5.1.1). Catalysed by farnesyl diphosphate synthase: 105346203; geranylgeranyl diphosphate synthase, type III: 105331834.
2) Geranyl diphosphate + Isopentenyl diphosphate <=> trans,trans-Farnesyl diphosphate. Geranyl diphosphate + Isopentenyl diphosphate <=> Diphosphate + trans,trans-Farnesyl diphosphate (R02003, EC 2.5.1.10). Catalysed by farnesyl diphosphate synthase: 105346203; geranylgeranyl diphosphate synthase, type III: 105331834.
3) trans,trans-Farnesyl diphosphate + Isopentenyl diphosphate <=> Geranylgeranyl diphosphate. trans,trans-Farnesyl diphosphate + Isopentenyl diphosphate <=> Diphosphate + Geranylgeranyl diphosphate (R02061, EC 2.5.1.29). Catalysed by geranylgeranyl diphosphate synthase, type III: 105331834.

Reaction sequence 53
1) 1D-myo-Inositol 1,3,4-trisphosphate <=> 1D-myo-Inositol 1,3,4,6-tetrakisphosphate. ATP + 1D-myo-Inositol 1,3,4-trisphosphate <=> ADP + 1D-myo-Inositol 1,3,4,6-tetrakisphosphate (R03429, EC 2.7.1.159). Catalysed by inositol-1,3,4-trisphosphate 5/6-kinase / inositol-tetrakisphosphate 1-kinase: 105337850.
2) 1D-myo-Inositol 1,3,4,6-tetrakisphosphate <=> 1D-myo-Inositol 1,3,4,5,6-pentakisphosphate. ATP + 1D-myo-Inositol 1,3,4,6-tetrakisphosphate <=> ADP + 1D-myo-Inositol 1,3,4,5,6-pentakisphosphate (R03478, EC 2.7.1.140). Catalysed by inositol-polyphosphate multikinase: 105329464.
3) 1D-myo-Inositol 1,3,4,5,6-pentakisphosphate <=> Phytic acid. Phytic acid + ADP <=> 1D-myo-Inositol 1,3,4,5,6-pentakisphosphate + ATP (R05202, EC 2.7.1.158). Catalysed by inositol-pentakisphosphate 2-kinase: 105340067.

Reaction sequence 54
1) (Gal)2 (GlcA)1 (Xyl)1 (Ser)1 <=> (Gal)2 (GalNAc)1 (GlcA)1 (Xyl)1 (Ser)1. UDP-N-acetyl-D-galactosamine + G00157 <=> UDP + G00158 (R05929, EC 2.4.1.174). Catalysed by chondroitin sulfate N-acetylgalactosaminyltransferase 1/2: 105325571.
2) (Gal)2 (GalNAc)1 (GlcA)1 (Xyl)1 (Ser)1 <=> (Gal)2 (GalNAc)1 (GlcA)2 (Xyl)1 (Ser)1. UDP-D-glucuronate + G00158 <=> UDP + G00159 (R05931, EC 2.4.1.226). Catalysed by chondroitin polymerizing factor: 105334242; chondroitin sulfate synthase: 105340352.
3) (Gal)2 (GalNAc)1 (GlcA)2 (Xyl)1 (Ser)1 <=> (Gal)2 (GalNAc)2 (GlcA)2 (Xyl)1 (Ser)1. UDP-N-acetyl-D-galactosamine + G00159 <=> UDP + G00160 (R05932, EC 2.4.1.175). Catalysed by chondroitin polymerizing factor: 105334242; chondroitin sulfate synthase: 105340352.

Reaction sequence 55
1) (Gal)2 (GlcA)1 (Xyl)1 (Ser)1 <=> (Gal)2 (GlcA)1 (GlcNAc)1 (Xyl)1 (Ser)1. UDP-N-acetyl-D-glucosamine + G00157 <=> UDP + G00162 (R05930, EC 2.4.1.223). Catalysed by alpha-1,4-N-acetylglucosaminyltransferase EXTL3: 105341576.
2) (Gal)2 (GlcA)1 (GlcNAc)1 (Xyl)1 (Ser)1 <=> (Gal)2 (GlcA)2 (GlcNAc)1 (Xyl)1 (Ser)1. UDP-D-glucuronate + G00162 <=> UDP + G00163 (R05935, EC 2.4.1.225). Catalysed by glucuronyl/N-acetylglucosaminyl transferase EXT1: 105325442, 117690299; glucuronyl/N-acetylglucosaminyl transferase EXT2: 105324710.
3) (Gal)2 (GlcA)2 (GlcNAc)1 (Xyl)1 (Ser)1 <=> (Gal)2 (GlcA)2 (GlcNAc)2 (Xyl)1 (Ser)1. UDP-N-acetyl-D-glucosamine + G00163 <=> UDP + G00164 (R05936, EC 2.4.1.224). Catalysed by alpha-1,4-N-acetylglucosaminyltransferase EXTL3: 105341576.

Reaction sequence 56
1) L-Glutamate <=> L-Glutamyl 5-phosphate. ATP + L-Glutamate <=> ADP + L-Glutamyl 5-phosphate (R00239, EC 2.7.2.11). Catalysed by delta-1-pyrroline-5-carboxylate synthetase: 105348527.
2) L-Glutamyl 5-phosphate <=> L-Glutamate 5-semialdehyde. L-Glutamate 5-semialdehyde + Orthophosphate + NADP+ <=> L-Glutamyl 5-phosphate + NADPH + H+ (R03313, EC 1.2.1.41). Catalysed by delta-1-pyrroline-5-carboxylate synthetase: 105348527.
3) L-Glutamate 5-semialdehyde <=> (S)-1-Pyrroline-5-carboxylate. L-Glutamate 5-semialdehyde <=> (S)-1-Pyrroline-5-carboxylate + H2O (R03314). Non-enzymatic.
4) (S)-1-Pyrroline-5-carboxylate <=> L-Proline. Reaction R01251 (105331115, 105345505), as in step 3 of reaction sequence 48.

Reaction sequence 57
1) Triacylglycerol <=> 1,2-Diacyl-sn-glycerol. Triacylglycerol + H2O <=> 1,2-Diacyl-sn-glycerol + Fatty acid (R02250, EC 3.1.1.3). Catalysed by bile salt-stimulated lipase: 105325493, 105343849, 105343872, 105346644, 117688193; pancreatic triacylglycerol lipase: 105322194, 105329276, 105331912, 105335382, 105336332, 105340853, 136269665; pancreatic lipase-related protein 1: 105329552, 105329571, 105331424, 105336333, 105336341, 105345185, 117683523; pancreatic lipase-related protein 2: 105331423, 105331427, 105344176; gastric triacylglycerol lipase: 105320723, 105342255; patatin-like phospholipase domain-containing protein 2: 105328357.
2) 1,2-Diacyl-sn-glycerol <=> 1-Acylglycerol. 1,2-Diacyl-sn-glycerol + H2O <=> 1-Acylglycerol + Fatty acid (R02687, EC 3.1.1.3). Catalysed by bile salt-stimulated lipase: 105325493, 105343849, 105343872, 105346644, 117688193; pancreatic triacylglycerol lipase: 105322194, 105329276, 105331912, 105335382, 105336332, 105340853, 136269665; pancreatic lipase-related protein 1: 105329552, 105329571, 105331424, 105336333, 105336341, 105345185, 117683523; pancreatic lipase-related protein 2: 105331423, 105331427, 105344176; gastric triacylglycerol lipase: 105320723, 105342255; patatin-like phospholipase domain-containing protein 2: 105328357.
3) 1-Acylglycerol <=> Glycerol. 1-Acylglycerol + H2O <=> Glycerol + Fatty acid (R01351, EC 3.1.1.23). Catalysed by acylglycerol lipase: 105320067, 105330119, 105337802, 117682430; abhydrolase domain-containing protein 16A: 105324876.

Reaction sequence 58
1) Propanoyl-CoA <=> (S)-Methylmalonyl-CoA. ATP + Propanoyl-CoA + HCO3- <=> ADP + Orthophosphate + (S)-Methylmalonyl-CoA (R01859, EC 6.4.1.3). Catalysed by propionyl-CoA carboxylase alpha subunit: 105330479; propionyl-CoA carboxylase beta subunit: 105329204.
2) (S)-Methylmalonyl-CoA <=> (R)-Methylmalonyl-CoA. (R)-Methylmalonyl-CoA <=> (S)-Methylmalonyl-CoA (R02765, EC 5.1.99.1). Catalysed by methylmalonyl-CoA/ethylmalonyl-CoA epimerase: 105324487.
3) (R)-Methylmalonyl-CoA <=> Succinyl-CoA (R00833, EC 5.4.99.2). Catalysed by methylmalonyl-CoA mutase: 105323160.

Reaction sequence 59
1) alpha-D-Glucose <=> alpha-D-Glucose 6-phosphate. Reaction R01786 (105317783, 105330845, 105346675), as in step 1 of reaction sequence 7.
2) alpha-D-Glucose 6-phosphate <=> D-Glucose 1-phosphate. D-Glucose 1-phosphate <=> alpha-D-Glucose 6-phosphate (R00959, EC 5.4.2.2). Catalysed by phosphoglucomutase: 105348082, 117684867; phosphoglucomutase / phosphopentomutase: 105325277.
3) D-Glucose 1-phosphate <=> UDP-glucose. UTP + D-Glucose 1-phosphate <=> Diphosphate + UDP-glucose (R00289, EC 2.7.7.9). Catalysed by UTP--glucose-1-phosphate uridylyltransferase: 105343883.

Reaction sequence 60
1) Choline <=> Betaine aldehyde. Choline + Acceptor <=> Betaine aldehyde + Reduced acceptor (R01025, EC 1.1.99.1). Catalysed by choline dehydrogenase: 105337749, 105339123.
2) Betaine aldehyde <=> Betaine. Betaine aldehyde + NAD+ + H2O <=> Betaine + NADH + 2 H+ (R02565, EC 1.2.1.8). Catalysed by aldehyde dehydrogenase family 7 member A1: 105327683. Alternatively: Betaine aldehyde + NADP+ + H2O <=> Betaine + NADPH + 2 H+ (R02566, EC 1.2.1.8). Catalysed by aldehyde dehydrogenase family 7 member A1: 105327683.

Reaction sequence 61
1) Choline <=> Choline phosphate. ATP + Choline <=> ADP + Choline phosphate (R01021, EC 2.7.1.32). Catalysed by choline/ethanolamine kinase: 105319528.
2) Choline phosphate <=> CDP-choline. CTP + Choline phosphate <=> Diphosphate + CDP-choline (R01890, EC 2.7.7.15). Catalysed by choline-phosphate cytidylyltransferase: 105319509.
3) CDP-choline <=> Phosphatidylcholine. CDP-choline + 1,2-Diacyl-sn-glycerol <=> CMP + Phosphatidylcholine (R01321, EC 2.7.8.2). Catalysed by choline/ethanolamine phosphotransferase: 105326860.

Reaction sequence 62
1) Phosphatidylethanolamine <=> Phosphatidyl-N-methylethanolamine. S-Adenosyl-L-methionine + Phosphatidylethanolamine <=> S-Adenosyl-L-homocysteine + Phosphatidyl-N-methylethanolamine (R02056, EC 2.1.1.17). Catalysed by phosphatidylethanolamine/phosphatidyl-N-methylethanolamine N-methyltransferase: 105326242.
2) Phosphatidyl-N-methylethanolamine <=> Phosphatidyl-N-dimethylethanolamine. S-Adenosyl-L-methionine + Phosphatidyl-N-methylethanolamine <=> S-Adenosyl-L-homocysteine + Phosphatidyl-N-dimethylethanolamine (R03424, EC 2.1.1.71). Catalysed by phosphatidylethanolamine/phosphatidyl-N-methylethanolamine N-methyltransferase: 105326242.
3) Phosphatidyl-N-dimethylethanolamine <=> Phosphatidylcholine. S-Adenosyl-L-methionine + Phosphatidyl-N-dimethylethanolamine <=> S-Adenosyl-L-homocysteine + Phosphatidylcholine (R01320, EC 2.1.1.71). Catalysed by phosphatidylethanolamine/phosphatidyl-N-methylethanolamine N-methyltransferase: 105326242.

Reaction sequence 63
1) Ethanolamine <=> Ethanolamine phosphate. ATP + Ethanolamine <=> ADP + Ethanolamine phosphate (R01468, EC 2.7.1.82). Catalysed by ethanolamine kinase: 105338089; choline/ethanolamine kinase: 105319528.
2) Ethanolamine phosphate <=> CDP-ethanolamine. CTP + Ethanolamine phosphate <=> Diphosphate + CDP-ethanolamine (R02038, EC 2.7.7.14). Catalysed by ethanolamine-phosphate cytidylyltransferase: 105319135.
3) CDP-ethanolamine <=> Phosphatidylethanolamine. CDP-ethanolamine + 1,2-Diacyl-sn-glycerol <=> CMP + Phosphatidylethanolamine (R02057, EC 2.7.8.1). Catalysed by ethanolaminephosphotransferase: 105330901; choline/ethanolamine phosphotransferase: 105326860.

Reaction sequence 64 (genes listed for only part of it)
1) D-Glucose 1-phosphate <=> UDP-glucose. Reaction R00289 (105343883), as in step 3 of reaction sequence 59.
2) UDP-glucose <=> Amylose. UDP-glucose + Amylose <=> UDP + Amylose (R00292, EC 2.4.1.11). Catalysed by glycogen synthase: 105341160; glycogenin: 105334348.
3) From the substrate of step 1: D-Glucose 1-phosphate <=> ADP-glucose. Reaction R00948. No gene is listed for this step.
4) ADP-glucose <=> Amylose. Reaction R02421. No gene is listed for this step.
5) Amylose <=> Starch (R02110, EC 2.4.1.18). Catalysed by 1,4-alpha-glucan branching enzyme: 105333151.

Reaction sequence 65
1) Octanoyl-[acp] <=> [Glycine cleavage system H]-N6-octanoyl-L-lysine. Octanoyl-[acp] + Glycine cleavage system H <=> [Glycine cleavage system H]-N6-octanoyl-L-lysine + Acyl-carrier protein (R12428, EC 2.3.1.181). Catalysed by lipoyl(octanoyl) transferase 2: 105327650, 117690134.
2) [Glycine cleavage system H]-N6-octanoyl-L-lysine <=> Dihydrolipoylprotein. [Glycine cleavage system H]-N6-octanoyl-L-lysine + [Fe-S] cluster scaffold protein carrying a [4Fe-4S]2+ cluster + 2 S-Adenosyl-L-methionine + 2 Reduced [2Fe-2S] ferredoxin + 8 H+ <=> Dihydrolipoylprotein + [Fe-S] cluster scaffold protein + 2 Hydrogen sulfide + 4 Fe2+ + 2 L-Methionine + 2 5'-Deoxyadenosine + 2 Oxidized [2Fe-2S] ferredoxin (R12424, EC 2.8.1.8). Catalysed by lipoyl synthase: 105337754.
3) Dihydrolipoylprotein <=> Enzyme N6-(dihydrolipoyl)lysine. Dihydrolipoylprotein + Lipoyl-carrier protein E2 <=> Glycine cleavage system H + Enzyme N6-(dihydrolipoyl)lysine (R12432, EC 2.3.1.204). Catalysed by lipoyltransferase 1: 105324545.

Reaction sequence 66
1) D-Mannose <=> D-Mannose 6-phosphate. ATP + D-Mannose <=> ADP + D-Mannose 6-phosphate (R01326, EC 2.7.1.1). Catalysed by hexokinase: 105317783, 105330845, 105346675.
2) D-Mannose 6-phosphate <=> D-Mannose 1-phosphate (R01818, EC 5.4.2.8). Catalysed by phosphomannomutase: 105345097.
3) D-Mannose 1-phosphate <=> GDP-mannose. GTP + D-Mannose 1-phosphate <=> Diphosphate + GDP-mannose (R00885, EC 2.7.7.13). Catalysed by mannose-1-phosphate guanylyltransferase: 105331955, 105338426.

Reaction sequence 67
1) L-Arginine <=> L-Ornithine. L-Arginine + H2O <=> L-Ornithine + Urea (R00551, EC 3.5.3.1). Catalysed by arginase: 105339545.
2) L-Ornithine <=> Putrescine. L-Ornithine <=> Putrescine + CO2 (R00670, EC 4.1.1.17). Catalysed by ornithine decarboxylase: 105318614.

Reaction sequence 68 (genes listed for only part of it)
1) Putrescine <=> N-Acetylputrescine. Reaction R01156. No gene is listed for this step.
2) N-Acetylputrescine <=> N4-Acetylaminobutanal. N-Acetylputrescine + H2O + Oxygen <=> N4-Acetylaminobutanal + Ammonia + Hydrogen peroxide (R04025, EC 1.4.3.4). Catalysed by monoamine oxidase: 105318480, 105321028, Maoa (105345865), 105345900.
3) N4-Acetylaminobutanal <=> 4-Acetamidobutanoate. N4-Acetylaminobutanal + NAD+ + H2O <=> 4-Acetamidobutanoate + NADH + H+ (R05050, EC 1.2.1.3). Catalysed by aldehyde dehydrogenase (NAD+): 105334225, 105344389; aldehyde dehydrogenase family 9 member A1: 105326193; aldehyde dehydrogenase family 7 member A1: 105327683.
4) 4-Acetamidobutanoate <=> 4-Aminobutanoate. Reaction R01987. No gene is listed for this step.

Reaction sequence 69
1) L-Glutamate <=> gamma-L-Glutamyl-L-cysteine. ATP + L-Glutamate + L-Cysteine <=> ADP + Orthophosphate + gamma-L-Glutamyl-L-cysteine (R00894, EC 6.3.2.2). Catalysed by glutamate---cysteine ligase catalytic subunit: 105337379; glutamate---cysteine ligase regulatory subunit: 105336623.
2) gamma-L-Glutamyl-L-cysteine <=> Glutathione. ATP + gamma-L-Glutamyl-L-cysteine + Glycine <=> ADP + Orthophosphate + Glutathione (R00497, EC 6.3.2.3). Catalysed by glutathione synthase: 105329585.

Reaction sequence 70
1) Sphingosine <=> Sphingosine 1-phosphate. Sphingosine + ATP <=> Sphingosine 1-phosphate + ADP (R01926, EC 2.7.1.91). Catalysed by sphingosine kinase: 105343802.
2) Sphingosine 1-phosphate <=> Ethanolamine phosphate. Sphingosine 1-phosphate <=> Ethanolamine phosphate + Hexadecenal (R06516, EC 4.1.2.27). Catalysed by sphinganine-1-phosphate aldolase: 105325808, 105338792.

Reaction sequence 71
1) (GalNAc)2 (GlcA)1 (S)2 <=> (GalNAc)2 (GlcA)1 (S)1. G12336 + H2O <=> G13043 + Sulfate (R07823, EC 3.1.6.12). Catalysed by arylsulfatase B: 105320184, 105320186, 105339974, 105341749, 105345766, 105349071, 105349072, 105349073, 117690967.
2) (GalNAc)2 (GlcA)1 (S)1 <=> DWA-2. G13043 + H2O <=> DWA-2 + N-Acetylgalactosamine (R07824, EC 3.2.1.35). Catalysed by hyaluronoglucosaminidase: 105346616, 105346625.

Reaction sequence 72
1) Starch <=> D-Glucose 1-phosphate. Starch + Orthophosphate <=> Amylose + D-Glucose 1-phosphate (R02111, EC 2.4.1.1). Catalysed by glycogen phosphorylase: 105328227, 105332129; glycogen debranching enzyme: 105323132.
2) D-Glucose 1-phosphate <=> D-Glucose 6-phosphate (R08639, EC 5.4.2.2). Catalysed by phosphoglucomutase: 105348082, 117684867.

Reaction sequence 73
1) GDP-mannose <=> GDP-4-dehydro-6-deoxy-D-mannose. GDP-mannose <=> GDP-4-dehydro-6-deoxy-D-mannose + H2O (R00888, EC 4.2.1.47). Catalysed by GDPmannose 4,6-dehydratase: 105321095.
2) GDP-4-dehydro-6-deoxy-D-mannose <=> GDP-L-fucose. GDP-L-fucose + NADP+ <=> GDP-4-dehydro-6-deoxy-D-mannose + NADPH + H+ (R05692, EC 1.1.1.271). Catalysed by GDP-L-fucose synthase: 105331139, 117691405.

Reaction sequence 74
1) L-Fucose <=> L-Fucose 1-phosphate. ATP + L-Fucose <=> ADP + L-Fucose 1-phosphate (R03161, EC 2.7.1.52). Catalysed by fucokinase: 105323794.
2) L-Fucose 1-phosphate <=> GDP-L-fucose. GTP + L-Fucose 1-phosphate <=> Diphosphate + GDP-L-fucose (R01951, EC 2.7.7.30). Catalysed by fucose-1-phosphate guanylyltransferase: 105339002.

Reaction sequence 75 (genes listed for only part of it)
1) L-Methionine <=> S-Adenosyl-L-methionine. Reaction R00177 (105331483, 105333126, 105333154, 105340424), as in step 1 of reaction sequence 37.
2) S-Adenosyl-L-methionine <=> S-Adenosylmethioninamine. S-Adenosyl-L-methionine + H+ <=> S-Adenosylmethioninamine + CO2 (R00178, EC 4.1.1.50). Catalysed by S-adenosylmethionine decarboxylase: 105326929.
3) S-Adenosylmethioninamine <=> 5'-Methylthioadenosine. S-Adenosylmethioninamine + Putrescine <=> 5'-Methylthioadenosine + Spermidine (R01920, EC 2.5.1.16). Catalysed by spermidine synthase: 105330110, 105346998, 117685081.
4) 5'-Methylthioadenosine <=> 5-Methylthio-D-ribose. Reaction R01401. No gene is listed for this step.
5) 5-Methylthio-D-ribose <=> S-Methyl-5-thio-D-ribose 1-phosphate. ATP + 5-Methylthio-D-ribose <=> ADP + S-Methyl-5-thio-D-ribose 1-phosphate (R04143, EC 2.7.1.100). Catalysed by 5-methylthioribose kinase: 105347439.
* Alternative to steps 4-5: 5'-Methylthioadenosine <=> S-Methyl-5-thio-D-ribose 1-phosphate. 5'-Methylthioadenosine + Orthophosphate <=> Adenine + S-Methyl-5-thio-D-ribose 1-phosphate (R01402, EC 2.4.2.28). Catalysed by 5'-methylthioadenosine phosphorylase: 105318510, 117684170; purine-nucleoside/S-methyl-5'-thioadenosine phosphorylase / adenosine deaminase: 105319329.
6) S-Methyl-5-thio-D-ribose 1-phosphate <=> S-Methyl-5-thio-D-ribulose 1-phosphate (R04420, EC 5.3.1.23). Catalysed by methylthioribose-1-phosphate isomerase: 105347456.
7) S-Methyl-5-thio-D-ribulose 1-phosphate <=> 2,3-Diketo-5-methylthiopentyl-1-phosphate. S-Methyl-5-thio-D-ribulose 1-phosphate <=> 2,3-Diketo-5-methylthiopentyl-1-phosphate + H2O (R07392, EC 4.2.1.109). Catalysed by methylthioribulose-1-phosphate dehydratase: 105342692.
8) 2,3-Diketo-5-methylthiopentyl-1-phosphate <=> 2-Hydroxy-3-keto-5-methylthiopentenyl-1-phosphate. Reaction R07393. No gene is listed for this step.
9) 2-Hydroxy-3-keto-5-methylthiopentenyl-1-phosphate <=> 1,2-Dihydroxy-5-(methylthio)pent-1-en-3-one. Reaction R07394. No gene is listed for this step.
* Alternative to steps 8-9: 2,3-Diketo-5-methylthiopentyl-1-phosphate <=> 1,2-Dihydroxy-5-(methylthio)pent-1-en-3-one. 2,3-Diketo-5-methylthiopentyl-1-phosphate + H2O <=> 1,2-Dihydroxy-5-(methylthio)pent-1-en-3-one + Orthophosphate (R07395, EC 3.1.3.77). Catalysed by enolase-phosphatase E1: 105329340.
10) 1,2-Dihydroxy-5-(methylthio)pent-1-en-3-one <=> 4-Methylthio-2-oxobutanoic acid. 1,2-Dihydroxy-5-(methylthio)pent-1-en-3-one + Oxygen <=> 4-Methylthio-2-oxobutanoic acid + Formate (R07364, EC 1.13.11.54). Catalysed by 1,2-dihydroxy-3-keto-5-methylthiopentene dioxygenase: 109619887.
11) 4-Methylthio-2-oxobutanoic acid <=> L-Methionine. 4-Methylthio-2-oxobutanoic acid + L-Glutamate <=> L-Methionine + 2-Oxoglutarate (R07396, EC 2.6.1.5). Catalysed by tyrosine aminotransferase: 105345822.

Reaction sequence 76
1) 1-Phosphatidyl-D-myo-inositol <=> (GlcNAc)1 (Ino-P)1. UDP-N-acetyl-D-glucosamine + 1-Phosphatidyl-D-myo-inositol <=> UDP + G00143 (R05916, EC 2.4.1.198). Catalysed by phosphatidylinositol N-acetylglucosaminyltransferase subunit A: 105319596; phosphatidylinositol N-acetylglucosaminyltransferase subunit H: 105319825; phosphatidylinositol N-acetylglucosaminyltransferase subunit C: 105344519; phosphatidylinositol N-acetylglucosaminyltransferase subunit Q: 105347359.
2) (GlcNAc)1 (Ino-P)1 <=> (GlcN)1 (Ino-P)1. G00143 + H2O <=> G00144 + Acetate (R05917, EC 3.5.1.89). Catalysed by N-acetylglucosaminylphosphatidylinositol deacetylase: 117692916.
3) (GlcN)1 (Ino-P)1 <=> (GlcN)1 (Ino(acyl)-P)1. G00144 + Palmitoyl-CoA <=> G00145 + CoA (R05918, EC 2.3.-.-). Catalysed by glucosaminylphosphatidylinositol acyltransferase: 117684378.
4) (GlcN)1 (Ino(acyl)-P)1 <=> (GlcN)1 (Ino(acyl)-P)1 (Man)1. Dolichyl phosphate D-mannose + G00145 <=> Dolichyl phosphate + G00146 (R05919, EC 2.4.1.-). Catalysed by GPI mannosyltransferase 1 subunit M: 105329655; GPI mannosyltransferase 1 subunit X: 105320041.
5) (GlcN)1 (Ino(acyl)-P)1 (Man)1 <=> (GlcN)1 (Ino(acyl)-P)1 (Man)2. G00146 + Dolichyl phosphate D-mannose <=> G13128 + Dolichyl phosphate (R12350, EC 2.4.1.-). Catalysed by GPI mannosyltransferase 2: 136275530.
6) (GlcN)1 (Ino(acyl)-P)1 (Man)2 <=> (GlcN)1 (Ino(acyl)-P)1 (Man)2 (EtN)1 (P)1. G13128 + Phosphatidylethanolamine <=> G00148 + 1,2-Diacyl-sn-glycerol (R12351, EC 2.7.-.-). Catalysed by GPI ethanolamine phosphate transferase 1: 105321721.
7) (GlcN)1 (Ino(acyl)-P)1 (Man)2 (EtN)1 (P)1 <=> (GlcN)1 (Ino(acyl)-P)1 (Man)3 (EtN)1 (P)1. Dolichyl phosphate D-mannose + G00148 <=> Dolichyl phosphate + G00149 (R05922, EC 2.4.1.-). Catalysed by GPI mannosyltransferase 3: 105346746.
8) (GlcN)1 (Ino(acyl)-P)1 (Man)3 (EtN)1 (P)1 <=> (GlcN)1 (Ino(acyl)-P)1 (Man)3 (EtN)2 (P)2. Phosphatidylethanolamine + G00149 <=> 1,2-Diacyl-sn-glycerol + G13044 (R08107, EC 2.7.-.-). Catalysed by GPI ethanolamine phosphate transferase 2/3 subunit F: 105332114; GPI ethanolamine phosphate transferase 3 subunit O: 105326604.
9) (GlcN)1 (Ino(acyl)-P)1 (Man)3 (EtN)2 (P)2 <=> (GlcN)1 (Ino(acyl)-P)1 (Man)3 (EtN)3 (P)3. Phosphatidylethanolamine + G13044 <=> 1,2-Diacyl-sn-glycerol + G13152 (R12702, EC 2.7.-.-). Catalysed by GPI ethanolamine phosphate transferase 2/3 subunit F: 105332114; ethanolamine phosphate transferase 2 subunit G: 105320635.

Reaction sequence 77 (genes listed for only part of it)
1) GTP <=> Formamidopyrimidine nucleoside triphosphate. Reaction R00428 (105318138), as in step 1 of reaction sequence 25.
2) Formamidopyrimidine nucleoside triphosphate <=> 2,5-Diaminopyrimidine nucleoside triphosphate. Reaction R05046 (105318138), as in step 2 of reaction sequence 25.
3) 2,5-Diaminopyrimidine nucleoside triphosphate <=> 2,5-Diamino-6-(5'-triphosphoryl-3',4'-trihydroxy-2'-oxopentyl)-amino-4-oxopyrimidine. Reaction R05048 (105318138), as in step 3 of reaction sequence 25.
4) 2,5-Diamino-6-(5'-triphosphoryl-3',4'-trihydroxy-2'-oxopentyl)-amino-4-oxopyrimidine <=> 7,8-Dihydroneopterin 3'-triphosphate. Reaction R04639 (105318138), as in step 4 of reaction sequence 25.
5) 7,8-Dihydroneopterin 3'-triphosphate <=> Dihydroneopterin phosphate. Reaction R04638. No gene is listed for this step.
6) Dihydroneopterin phosphate <=> 7,8-Dihydroneopterin. Reaction R04621. No gene is listed for this step.
* Alternative to steps 5-6: 7,8-Dihydroneopterin 3'-triphosphate <=> 7,8-Dihydroneopterin. 7,8-Dihydroneopterin 3'-triphosphate + 3 H2O <=> 7,8-Dihydroneopterin + 3 Orthophosphate (R04620, EC 3.1.3.1). Catalysed by alkaline phosphatase: 105318059, 105318062, 105318064, 105330143, 105330146, 105330261, 105333269, 105341299.
7) 7,8-Dihydroneopterin <=> 6-(Hydroxymethyl)-7,8-dihydropterin. Reaction R03504. No gene is listed for this step.
8) 6-(Hydroxymethyl)-7,8-dihydropterin <=> 6-Hydroxymethyl-7,8-dihydropterin diphosphate. Reaction R03503. No gene is listed for this step.
9) From the product of step 7: 6-(Hydroxymethyl)-7,8-dihydropterin <=> Dihydropteroate. Reaction R03066. No gene is listed for this step.
10) From the product of step 8: 6-Hydroxymethyl-7,8-dihydropterin diphosphate <=> Dihydropteroate. Reaction R03067. No gene is listed for this step.
11) Dihydropteroate <=> Dihydrofolate. ATP + Dihydropteroate + L-Glutamate <=> ADP + Orthophosphate + Dihydrofolate (R02237, EC 6.3.2.17). Catalysed by folylpolyglutamate synthase: 105339235.
12) Dihydrofolate <=> Tetrahydrofolate. Tetrahydrofolate + NAD+ <=> Dihydrofolate + NADH + H+ (R00936, EC 1.5.1.3). Catalysed by dihydrofolate reductase: 105344083, 109620684. Alternatively: Tetrahydrofolate + NADP+ <=> Dihydrofolate + NADPH + H+ (R00939, EC 1.5.1.3). Catalysed by dihydrofolate reductase: 105344083, 109620684.

Reaction sequence 78 (genes listed for only part of it)
1) trans,trans-Farnesyl diphosphate <=> Presqualene diphosphate. Reaction R00702. No gene is listed for this step.
2) Presqualene diphosphate <=> Squalene. Reaction R02872. No gene is listed for this step.
3) Squalene <=> (S)-2,3-Epoxysqualene. Reaction R02874. No gene is listed for this step.
4) (S)-2,3-Epoxysqualene <=> Lanosterol. Reaction R03199. No gene is listed for this step.
5) Lanosterol <=> 4,4-Dimethyl-5alpha-cholesta-8,14,24-trien-3beta-ol. Reaction R05640. No gene is listed for this step.
6) 4,4-Dimethyl-5alpha-cholesta-8,14,24-trien-3beta-ol <=> 14-Demethyllanosterol. 14-Demethyllanosterol + NADP+ <=> 4,4-Dimethyl-5alpha-cholesta-8,14,24-trien-3beta-ol + NADPH + H+ (R05639, EC 1.3.1.70). Catalysed by Delta14-sterol reductase (lamin-B receptor): 105317853, 105341250.
7) 14-Demethyllanosterol <=> 4alpha-Methylzymosterol-4-carboxylate. Reaction R07509. No gene is listed for this step.
8) 4alpha-Methylzymosterol-4-carboxylate <=> 3-Keto-4-methylzymosterol. Reaction R07494. No gene is listed for this step.
9) 3-Keto-4-methylzymosterol <=> 4alpha-Methylzymosterol. 3-Keto-4-methylzymosterol + NADPH + H+ <=> 4alpha-Methylzymosterol + NADP+ (R07495, EC 1.1.1.270). Catalysed by 17beta-estradiol 17-dehydrogenase / 3beta-hydroxysteroid 3-dehydrogenase: 105338891.
10) 4alpha-Methylzymosterol <=> 4alpha-Carboxy-5alpha-cholesta-8,24-dien-3beta-ol. Reaction R12403. No gene is listed for this step.
11) 4alpha-Carboxy-5alpha-cholesta-8,24-dien-3beta-ol <=> Zymosterone. Reaction R12404. No gene is listed for this step.
12) Zymosterone <=> Zymosterol. Zymosterone + NADPH + H+ <=> Zymosterol + NADP+ (R12405, EC 1.1.1.270). Catalysed by 17beta-estradiol 17-dehydrogenase / 3beta-hydroxysteroid 3-dehydrogenase: 105338891.
13) Zymosterol <=> 5alpha-Cholest-8-en-3beta-ol. Zymosterol + NADPH + H+ <=> 5alpha-Cholest-8-en-3beta-ol + NADP+ (R07498, EC 1.3.1.72). Catalysed by Delta24-sterol reductase: 105347433.
14) 5alpha-Cholest-8-en-3beta-ol <=> Lathosterol. Lathosterol <=> 5alpha-Cholest-8-en-3beta-ol (R03353, EC 5.3.3.5). Catalysed by cholestenol Delta-isomerase: 105317278.
15) Lathosterol <=> 7-Dehydrocholesterol. Lathosterol + 2 Ferrocytochrome b5 + Oxygen + 2 H+ <=> 7-Dehydrocholesterol + 2 Ferricytochrome b5 + 2 H2O (R07215, EC 1.14.19.20). Catalysed by Delta7-sterol 5-desaturase: 105323181, 105323182, 105348227.
16) 7-Dehydrocholesterol <=> Cholesterol. Cholesterol + NAD+ <=> 7-Dehydrocholesterol + NADH + H+ (R01451, EC 1.3.1.21). Catalysed by 7-dehydrocholesterol reductase: 105325856. Alternatively: Cholesterol + NADP+ <=> 7-Dehydrocholesterol + NADPH + H+ (R01456, EC 1.3.1.21). Catalysed by 7-dehydrocholesterol reductase: 105325856.

Reaction sequence 79 (genes listed for only part of it)
1) D-Ribulose 1,5-bisphosphate <=> 2-Phosphoglycolate + 3-Phospho-D-glycerate. Reaction R03140. No gene is listed for this step.
2) 2-Phosphoglycolate <=> Glycolate. 2-Phosphoglycolate + H2O <=> Glycolate + Orthophosphate (R01334, EC 3.1.3.18). Catalysed by phosphoglycolate phosphatase: 105319222, 105324313, 117691077.
3) Glycolate + Oxygen <=> Glyoxylate + Hydrogen peroxide. Reaction R00475. No gene is listed for this step.
4) Hydrogen peroxide => Oxygen. 2 Hydrogen peroxide <=> Oxygen + 2 H2O (R00009, EC 1.11.1.6). Catalysed by catalase: 105339901, 105339902.
5) From the product of step 3: Glyoxylate + L-Glutamate <=> 2-Oxoglutarate + Glycine. Glycine + 2-Oxoglutarate <=> Glyoxylate + L-Glutamate (R00372, EC 2.6.1.44). Catalysed by alanine-glyoxylate transaminase / (R)-3-amino-2-methylpropionate-pyruvate transaminase: 105338391; alanine-glyoxylate transaminase / serine-glyoxylate transaminase / serine-pyruvate transaminase: 105331916.

The pathway described above: Metabolic pathways - Magallana gigas (Pacific oyster)
KEGG pathway crg01100
